Tyrosine, Tryptophan, and Phenylalanine Metabolism in Nesterenkonia massiliensis NP1
Subsystem of EMBL GEMs Nesterenkonia massiliensis NP1, a genome-scale metabolic model of Nesterenkonia massiliensis NP1. It holds 19 reactions and 18 genes.
The model file names no subsystems; reactions are grouped by the subsystem or pathway that their identifiers have in BiGG, VMH, KEGG or MetaCyc, so a group may be only a fragment of its pathway.

1. 3-deoxy-D-arabino-heptulosonate 7-phosphate synthetase (DDPA), EC 2.5.1.54
   D-Erythrose 4-phosphate + H2O + Phosphoenolpyruvate -> 2-Dehydro-3-deoxy-D-arabino-heptonate 7-phosphate + Phosphate  (cytosol)
   Genes: WP_081652481.1

2. 3-dehydroquinate synthase (DHQS), EC 4.2.3.4
   2-Dehydro-3-deoxy-D-arabino-heptonate 7-phosphate -> 3-Dehydroquinate + Phosphate  (cytosol)
   Genes: WP_044492731.1

3. 3-dehydroquinate dehydratase, irreversible (DHQTi), EC 4.2.1.10
   3-Dehydroquinate -> 3-Dehydroshikimate + H2O  (cytosol)
   Genes: WP_044495212.1

4. Shikimate dehydrogenase (SHK3Dr), EC 1.1.1.282
   3-Dehydroshikimate + H+ + NADPH <-> NADP+ + Shikimate  (cytosol)
   Genes: WP_044492732.1

5. Shikimate kinase (SHKK), EC 2.7.1.71
   ATP + Shikimate -> ADP + H+ + Shikimate 5-phosphate  (cytosol)
   Genes: WP_049897248.1

6. 3-phosphoshikimate 1-carboxyvinyltransferase (PSCVT), EC 2.5.1.19
   Phosphoenolpyruvate + Shikimate 5-phosphate <-> 5-O-(1-Carboxyvinyl)-3-phosphoshikimate + Phosphate  (cytosol)
   Genes: WP_044493167.1

7. Chorismate synthase (CHORS), EC 4.2.3.5
   5-O-(1-Carboxyvinyl)-3-phosphoshikimate -> Chorismate + Phosphate  (cytosol)
   Genes: WP_044493426.1

8. Anthranilate synthase (ANS), EC 4.1.3.27
   Chorismate + L-Glutamine -> Anthranilate + L-Glutamate + H+ + Pyruvate  (cytosol)
   Genes: WP_081652474.1

9. Anthranilate phosphoribosyltransferase (ANPRT), EC 2.4.2.18
   Anthranilate + 5-Phospho-alpha-D-ribose 1-diphosphate -> Diphosphate + N-(5-Phospho-D-ribosyl)anthranilate  (cytosol)
   Genes: WP_044492744.1

10. Phosphoribosylanthranilate isomerase (irreversible) (PRAIi), EC 5.3.1.24
   N-(5-Phospho-D-ribosyl)anthranilate -> 1-(2-Carboxyphenylamino)-1-deoxy-D-ribulose 5-phosphate  (cytosol)
   Genes: WP_044493077.1

11. Indole-3-glycerol-phosphate synthase (IGPS), EC 4.1.1.48
   1-(2-Carboxyphenylamino)-1-deoxy-D-ribulose 5-phosphate + H+ -> C'-(3-Indolyl)-glycerol 3-phosphate + CO2 + H2O  (cytosol)
   Genes: WP_044492937.1

12. Tryptophan synthase (indoleglycerol phosphate) (TRPS1), EC 4.2.1.20
   C'-(3-Indolyl)-glycerol 3-phosphate + L-Serine -> Glyceraldehyde 3-phosphate + H2O + L-Tryptophan  (cytosol)
   Genes: WP_044492933.1 and WP_081652473.1

13. Tryptophan synthase (indoleglycerol phosphate) (TRPS3), EC 4.2.1.20
   C'-(3-Indolyl)-glycerol 3-phosphate -> Glyceraldehyde 3-phosphate + Indole  (cytosol)
   Genes: WP_044492933.1 and WP_081652473.1

14. Tryptophan synthase (indole) (TRPS2), EC 4.2.1.20
   Indole + L-Serine -> H2O + L-Tryptophan  (cytosol)
   Genes: WP_044492933.1 and WP_081652473.1

15. Phenylalanine transaminase (PHETA1), EC 2.6.1.9
   2-Oxoglutarate + L-Phenylalanine <-> L-Glutamate + Phenylpyruvate  (cytosol)
   Genes: WP_044493817.1 or WP_044494590.1

16. Tyrosine transaminase (TYRTA), EC 2.6.1.1, 2.6.1.5, 2.6.1.57
   2-Oxoglutarate + L-Tyrosine <-> 3-(4-Hydroxyphenyl)pyruvate + L-Glutamate  (cytosol)
   Genes: WP_044493817.1 or WP_044494590.1

17. Chorismate mutase (CHORM), EC 5.4.99.5
   Chorismate -> Prephenate  (cytosol)
   Genes: WP_044494088.1

18. Prephenate dehydrogenase (PPND), EC 1.3.1.12
   NAD+ + Prephenate -> 3-(4-Hydroxyphenyl)pyruvate + CO2 + NADH  (cytosol)
   Genes: WP_044494088.1 or WP_044496508.1

19. Prephenate dehydratase (PPNDH), EC 4.2.1.91
   H+ + Prephenate -> CO2 + H2O + Phenylpyruvate  (cytosol)
   Genes: WP_044495273.1